Gut microbiome atlas model msp_0144: Cysteine and methionine metabolism
Organism: [Clostridium] sp. CAG:138 (metagenomic species pangenome msp_0144)
26 reactions.
The model file names no subsystems; reactions are grouped by the subsystem or pathway that their identifiers have in BiGG, VMH, KEGG or MetaCyc, so a group may be only a fragment of its pathway.

- Acetyl-CoA + L-Serine → CoA + O-Acetyl-L-serine in the cytosol. serine O-acetyltransferase (EC 2.3.1.30), no gene assigned.
- H2S + O-Acetyl-L-serine → Acetate + H+ + L-Cysteine in the cytosol. O3-Acetyl-L-serine acetate-lyase (adding hydrogen sulfide) (EC 2.5.1.47, 2.5.1.65, 4.2.99.8), no gene assigned.
- L-Cysteine + O-Acetyl-L-homoserine ⇌ Acetate + Cystathionine in the cytosol. O-Acetyl-L-homoserine succinate-lyase (adding cysteine) (EC 2.5.1.49, 4.2.99.9), no gene assigned.
- H2O + L-Cysteine → NH3 + Pyruvate + H2S in the cytosol. L-Cysteine L-homocysteine-lyase (deaminating) (EC 4.1.99.1, 4.4.1.1, 4.4.1.8), no gene assigned.
- H2O + L-Cystine ⇌ NH3 + Pyruvate + Thiocysteine in the cytosol. L-Cystine Lysteine-lyase (deaminating) (EC 4.4.1.1, 4.4.1.8), no gene assigned.
- H2S + O-Acetyl-L-homoserine → Acetate + H+ + Homocysteine in the cytosol. O-Acetyl-L-homoserine acetate-lyase (adding methanethiol) (EC 2.5.1.49, 4.2.99.8, 4.2.99.10), no gene assigned.
- Adenosine + Homocysteine → H2O + S-Adenosyl-homocysteine in the cytosol. S-Adenosyl-L-homocysteine hydrolase (EC 3.3.1.1), no gene assigned.
- H2O + S-Adenosyl-homocysteine ⇌ Adenine + S-Ribosylhomocysteine in the cytosol. S-Adenosyl-L-homocysteine homocysteinylribohydrolase (EC 3.2.2.9), no gene assigned.
- H2O + 5-Methylthioadenosine ⇌ Adenine + 5-Methylthio-D-ribose in the cytosol. Methylthioadenosine methylthioribohydrolase (EC 3.2.2.16, 3.2.2.9), no gene assigned.
- Phosphate + H+ + 5-Methylthioadenosine ⇌ Adenine + methylthioribose-1-phosphate in the cytosol. 5'-Methylthioadenosine:orthophosphate (EC 2.4.2.28), no gene assigned.
- 5-Methyltetrahydrofolate + Homocysteine → L-Methionine + Tetrahydrofolate in the cytosol. 5-Methyltetrahydrofolate:L-homocysteine S-methyltransferase (EC 2.1.1.13, 2.1.1.14), no gene assigned.
- H2O + ATP + L-Methionine ⇌ Phosphate + PPi + S-Adenosyl-L-methionine in the cytosol. ATP:L-methione S-adenosyltransferase (EC 2.5.1.6), no gene assigned.
- S-Adenosyl-L-methionine + DNA cytosine → S-Adenosyl-homocysteine + H+ + DNA 5-methylcytosine in the cytosol. S-Adenosyl-L-methionine:DNA (cytosine-5-)-methyltransferase (EC 2.1.1.37), no gene assigned.
- H2O + L-Methionine ⇌ NH3 + 2-Oxobutyrate + MTTL in the cytosol. L-Methionine methanethiol-lyase (deaminating) (EC 4.4.1.11), no gene assigned.
- 2-Oxoglutarate + L-Cysteine ⇌ L-Glutamate + Mercaptopyruvate in the cytosol. L-Cysteine:2-oxoglutarate aminotransferase (EC 2.6.1.3, 2.6.1.1), no gene assigned.
- 2-Oxoglutarate + L-Cysteate ⇌ L-Glutamate + 3-Sulfopyruvate in the cytosol. L-Cysteate:2-oxoglutarate aminotransferase (EC 2.6.1.1), no gene assigned.
- L-Glutamate + 3-Sulfinopyruvate → 2-Oxoglutarate + 3-Sulfinoalanine in the cytosol. 3-Sulfino-L-alanine:2-oxoglutarate aminotransferase (EC 2.6.1.1), no gene assigned.
- NADH + H+ + 3-Sulfopyruvate → NAD + (S)-3-Sulfolactate in the cytosol. (R)-2-Hydroxyacid:NAD+ oxidoreductase (EC 1.1.1.272), no gene assigned.
- NADH + H+ + 3-Sulfopyruvate → NAD + (2R)-3-Sulfolactate in the cytosol. (R)-2-hydroxyacid:NAD+ oxidoreductase (EC 1.1.1.272), no gene assigned.
- NADH + H+ + Mercaptopyruvate → NAD + 3-Mercaptolactate in the cytosol. 3-Mercaptolactate:NAD+ oxidoreductase (EC 1.1.1.27), no gene assigned.
- L-Serine ⇌ H2O + Dehydroalanine in the cytosol. L-Serine hydro-lyase (deaminating) (EC 4.3.1.17), no gene assigned.
- Acetyl-CoA + L-Homoserine → CoA + O-Acetyl-L-homoserine in the cytosol. Acetyl-CoA:L-homoserine O-acetyltransferase (EC 2.3.1.31), no gene assigned.
- H2S2O3 + O-Acetyl-L-homoserine + trdrd → Acetate + Sulfite + Homocysteine + trdox in the cytosol. O-Acetyl-L-homoserine acetate-lyase (adding methanethiol) (EC 2.5.1.49), no gene assigned.
- Succinyl-CoA + L-Homoserine → CoA + O-Succinyl-L-homoserine in the cytosol. Succinyl-CoA:L-homoserine O-succinyltransferase (EC 2.3.1.46), no gene assigned.
- Putrescine + S-Adenosylmethioninamine → H+ + 5-Methylthioadenosine + Spermidine in the cytosol. S-Adenosylmethioninamine:putrescine 3-aminopropyltransferase (EC 2.5.1.16), no gene assigned.
- Spermidine + S-Adenosylmethioninamine → H+ + 5-Methylthioadenosine + Spermine in the cytosol. S-Adenosylmethioninamine:putrescine 3-aminopropyltransferase (EC 2.5.1.16, 2.5.1.22), no gene assigned.